One subsystem of SRR9275431.asm1 (Gibbons-Lab/2021_microbiome_course_data), a genome-scale metabolic model of an organism or community that the file does not name: 15 reactions and 20 genes.
The model file names no subsystems; reactions are grouped by the subsystem or pathway that their identifiers have in BiGG, VMH, KEGG or MetaCyc, so a group may be only a fragment of its pathway.

reaction | equation | compartment | EC | gene rule | PMID
Glucose 6-phosphate dehydrogenase | D-Glucose 6-phosphate + Nicotinamide adenine dinucleotide phosphate <=> 6-phospho-D-glucono-1,5-lactone + H+ + Nicotinamide adenine dinucleotide phosphate - reduced | cytosol | 1.1.1.363, 1.1.1.49 | k141_159_12 | -
6-phosphogluconolactonase | 6-phospho-D-glucono-1,5-lactone + H2O => 6-Phospho-D-gluconate + H+ | cytosol | 3.1.1.31 | k141_123_39 or k141_159_11 or k141_159_12 or k141_17_40 or k141_2_199 | -
6-phosphogluconate dehydratase | 6-Phospho-D-gluconate => 2-Dehydro-3-deoxy-D-gluconate 6-phosphate + H2O | cytosol | 4.2.1.12 | k141_94_96 | -
2-dehydro-3-deoxy-phosphogluconate aldolase | 2-Dehydro-3-deoxy-D-gluconate 6-phosphate => Glyceraldehyde 3-phosphate + Pyruvate | cytosol | 4.1.2.14, 4.1.2.55 | k141_13_66 | -
Transaldolase | Glyceraldehyde 3-phosphate + Sedoheptulose 7-phosphate <=> D-Erythrose 4-phosphate + D-Fructose 6-phosphate | cytosol | 2.2.1.2 | k141_61_4 | -
Sedoheptulose 1,7-bisphosphate D-glyceraldehyde-3-phosphate-lyase | Sedoheptulose 1,7-bisphosphate <=> Dihydroxyacetone phosphate + D-Erythrose 4-phosphate | cytosol | 4.1.2.13 | k141_37_14 | -
Transketolase | D-Erythrose 4-phosphate + D-Xylulose 5-phosphate <=> D-Fructose 6-phosphate + Glyceraldehyde 3-phosphate | cytosol | 2.2.1.1 | k141_141_18 or k141_80_64 or (k141_141_18 and k141_141_19) | -
Transketolase | Alpha-D-Ribose 5-phosphate + D-Xylulose 5-phosphate <=> Glyceraldehyde 3-phosphate + Sedoheptulose 7-phosphate | cytosol | 2.2.1.1 | k141_141_18 or k141_80_64 or (k141_141_18 and k141_141_19) | -
Phosphofructokinase (s7p) | ATP + Sedoheptulose 7-phosphate => ADP + H+ + Sedoheptulose 1,7-bisphosphate | cytosol | 2.7.1.11 | k141_17_277 or k141_94_79 | -
Sedoheptulose-bisphosphatase | H2O + Sedoheptulose 1,7-bisphosphate => Phosphate + Sedoheptulose 7-phosphate | cytosol | 3.1.3.11, 3.1.3.37 | k141_159_19 | -
Phosphogluconate dehydrogenase | 6-Phospho-D-gluconate + Nicotinamide adenine dinucleotide phosphate => CO2 + Nicotinamide adenine dinucleotide phosphate - reduced + D-Ribulose 5-phosphate | cytosol | 1.1.1.351, 1.1.1.44 | k141_159_13 | -
Ribulose 5-phosphate 3-epimerase | D-Ribulose 5-phosphate <=> D-Xylulose 5-phosphate | cytosol | 5.1.3.1 | k141_122_7 | -
Ribose-5-phosphate isomerase | Alpha-D-Ribose 5-phosphate <=> D-Ribulose 5-phosphate | cytosol | 5.3.1.6 | k141_47_2 or k141_80_63 | -
Glucose 6 phosphate isomerase | D-Glucose 6-phosphate <=> Beta D glucose 6 phosphate | cytosol | 5.1.3.15, 5.3.1.9 | k141_94_140 | -
Beta-D-Glucose-6-phosphate NADP+ 1-oxoreductase | Beta D glucose 6 phosphate + Nicotinamide adenine dinucleotide phosphate => 6-phospho-D-glucono-1,5-lactone + H+ + Nicotinamide adenine dinucleotide phosphate - reduced | cytosol | 1.1.1.363, 1.1.1.49 | k141_159_12 | -

Genes: k141_13_66, k141_94_96, k141_37_14, k141_159_12, k141_94_140, k141_159_13, k141_17_277, k141_94_79, k141_123_39, k141_159_11, k141_17_40, k141_2_199, k141_122_7, k141_47_2, k141_80_63, k141_159_19, k141_61_4, k141_141_18, k141_80_64, k141_141_19

Subsystem: Pentose phosphate pathway